AGORA 1.03 Campylobacter coli JV20: Urea cycle
Organism: Campylobacter coli JV20
4 reactions and 3 genes.

- Acetyl-CoA + L-glutamate(1-) -> N-acetyl-L-glutamate(2-) + Coenzyme A + proton in the cytosol. N-acetylglutamate synthase (EC 2.3.1.1), encoded by 864566.3.peg.1141.
- 2-acetamido-5-oxopentanoate + Nicotinamide adenine dinucleotide phosphate + hydrogenphosphate <-> N-acetyl-L-gamma-glutamyl phosphate(3-) + proton + Nicotinamide adenine dinucleotide phosphate - reduced in the cytosol. N-acetyl-g-glutamyl-phosphate reductase (EC 1.2.1.38), encoded by 864566.3.peg.1140.
- L-Glutamate 5-semialdehyde -> 1-Pyrroline-5-carboxylate + Water + proton in the cytosol. L-Glutamate 5-Semialdehyde Dehydratase (Spontaneous), no gene assigned.
- Carbamoyl phosphate + Ornithine <-> L-citrulline + proton + hydrogenphosphate in the cytosol. ornithine carbamoyltransferase (EC 2.1.3.3), encoded by 864566.3.peg.360.